Riboflavin metabolism in Actinomyces oris
Subsystem of 544580.0 (lanl/friendlyNets), a genome-scale metabolic model of Actinomyces oris. It holds 9 reactions and 5 genes.
The model file names no subsystems; reactions are grouped by the subsystem or pathway that their identifiers have in BiGG, VMH, KEGG or MetaCyc, so a group may be only a fragment of its pathway.

1. D-ribulose 5-phosphate formate-lyase (L-3,4-dihydroxybutan-2-one 4-phosphate-forming), EC 4.1.99.12
   D-Ribulose5-phosphate => Formate + 3-4-dihydroxy-2-butanone4-phosphate + H+  (cytosol)
   Genes: WP_060958062.1

2. 5-amino-6-(D-ribitylamino)uracil butanedionetransferase, EC 2.5.1.78
   4--1-D-Ribitylamino-5-aminouracil + 3-4-dihydroxy-2-butanone4-phosphate => 6-7-Dimethyl-8--1-D-ribityllumazine + 2 H2O + Phosphate + H+  (cytosol)
   Genes: WP_060958063.1

3. 6,7-Dimethyl-8-(1-D-ribityl)lumazine:6,7-dimethyl-8-(1-D-ribityl)lumazine 2,3-butanediyltransferase, EC 2.5.1.9
   H+ + 2 6-7-Dimethyl-8--1-D-ribityllumazine => Riboflavin + 4--1-D-Ribitylamino-5-aminouracil  (cytosol)
   Genes: WP_060958061.1

4. ATP:riboflavin 5'-phosphotransferase, EC 2.7.1.26
   Riboflavin + ATP => FMN + ADP + H+  (cytosol)
   Genes: WP_060957700.1

5. ATP:FMN adenylyltransferase, EC 2.7.7.2
   ATP + FMN => PPi + FAD  (cytosol)
   Genes: WP_060957700.1

6. GTP 7,8-8,9-dihydrolase (diphosphate-forming), EC 3.5.4.25
   3 H2O + GTP => 2,5-Diamino-6-(5'-phosphoribosylamino)-4-pyrimidineone + PPi + Formate + 3 H+  (cytosol)
   Genes: WP_060958062.1

7. 2,5-Diamino-6-hydroxy-4-(5-phosphoribosylamino)-pyrimidine 2-aminohydrolase, EC 3.5.4.26
   H2O + H+ + 2,5-Diamino-6-(5'-phosphoribosylamino)-4-pyrimidineone => 5-Amino-6--5-phosphoribosylaminouracil + NH3  (cytosol)
   Genes: WP_060958060.1

8. 5-amino-6-(5-phosphoribitylamino)uracil:NADP+ 1'-oxidoreductase, EC 1.1.1.193
   5-Amino-6--5-phosphoribitylaminouracil + NADP <=> NADPH + H+ + 5-Amino-6--5-phosphoribosylaminouracil  (cytosol)
   Genes: WP_060958060.1

9. 2,5-diamino-6-ribitylamino-4(3H)-pyrimidinone 5'-phosphate deaminase, EC 3.5.4.-
   2,5-diamino-6-ribitylamino-4(3H)-pyrimidinone 5'-phosphate + H2O + H+ => NH3 + 5-Amino-6--5-phosphoribitylaminouracil  (cytosol)
   Genes: WP_060958060.1

Genes: WP_060958062.1, WP_060957700.1, WP_060958063.1, WP_060958061.1, WP_060958060.1